AGORA2 Salmonella enterica subsp enterica serovar Javiana str CFSAN001992, a genome-scale metabolic model of Salmonella enterica subsp enterica serovar Javiana str CFSAN001992: subsystems with one or two reactions

Polycyclic aromatic hydrocarbon degradation
1. Salicylate hydroxylase (EC 1.14.13.1)
   1-Hydroxy-2-naphthoate + 2 H+ + NADH + O2 => 1,2-Naphthalenediol + CO2 + H2O + NAD+  (cytosol)
   Genes: WP_000150099.1
2. salicylate,NADH:oxygen oxidoreductase (1-hydroxylating, decarboxylating), EC 1.14.13.1
   H+ + NADH + O2 + Salicylic acid, o-Hydroxybenzoic acid => Catechol + CO2 + H2O + NAD+  (cytosol)
   Genes: WP_000150099.1

Chlorocyclohexane and chlorobenzene degradation
1. 2-chloro-2,5-dihydro-5-oxofuran-2-acetate lyase (decyclizing)
   2-Chloro-cis,cis-muconate + H+ <=> Hydrochloric Acid + trans-4-Carboxymethylenebut-2-en-4-olide  (cytosol)
   Genes: WP_001129708.1
2. (2R)-2-chloro-2,5-dihydro-5-oxofuran-2-acetate lyase (ring-opening)
   2-Chloro-2,5-dihydro-5-oxofuran-2-acetate <=> 3-Chloro-cis,cis-muconate + H+  (cytosol)
   Genes: WP_001129708.1

Carbon fixation pathways in prokaryotes
1. 3-Hydroxypropionyl-CoA hydro-lyase
   3-hydroxypropanoyl-CoA(4-) <=> H2O + acryloyl-CoA(4-)  (cytosol)
   Genes: (SEEJ0720_RS39720 or SEEJ0720_RS37560) or (SEEJ0720_RS38460 or WP_001529262.1)

alpha-Linolenic acid metabolism
1. 8-[(1R,2R)-3-oxo-2-{(Z)-pent-2-enyl}cyclopentyl]octanoate:NADP+ 4-oxidoreductase
   8-[(1R,2R)-3-Oxo-2-{(Z)-pent-2-enyl}cyclopentyl]octanoate + NADP+ <=> 9(S),13(S)-12-Oxo-PDA + H+ + NADPH  (cytosol)
   Genes: WP_000814357.1

Glycine, serine and threonine metabolism
1. 2-Aminobut-2-enoate aminohydrolase (spontaneous)
   2-Aminobut-2-enoate + H2O <=> 2-Oxobutanoate + Ammonium  (cytosol)
   Genes: SEEJ0720_RS38135

Phosphonate and phosphinate metabolism
1. 2 aminoethylphosphonate pyruvate transaminase, EC 2.6.1.37
   (2-Aminoethyl)phosphonate + Pyruvate => L-alanine + Phosphonoacetaldehyde  (cytosol)
   Genes: SEEJ0720_RS45465

Atrazine degradation
1. biuret amidohydrolase
   Biuret + H2O <=> Allophanate + Ammonium  (cytosol)
   Genes: SEEJ0720_RS41085 or WP_000114987.1
2. Biuret amidohydrolase
   Biuret + H2O + H+ <=> CO2 + Ammonium + Urea  (cytosol)
   Genes: SEEJ0720_RS41085 or WP_000114987.1

Transport, extracellular
1. Benzamide diffusion extracellular to periplasm
   Benzamide [extracellular space] <=> Benzamide [periplasm]

Benzoate degradation
1. 1,2-dihydrodihydroxybenzoate dehydrogenase, EC 1.3.1.25
   cis-1,2-dihydroxycyclohexa-3,5-diene-1-carboxylate + NAD+ => Catechol + CO2 + H+ + NADH  (cytosol)
   Genes: WP_000135728.1
2. 4-Carboxy-2-hydroxymuconate semialdehyde Hydrolase
   4-Carboxy-2-hydroxymuconate semialdehyde + H2O <=> 4-Carboxy-2-oxo-4-pentenoate + Formate + H+  (cytosol)
   Genes: SEEJ0720_RS41595 or WP_001098914.1

C5-branched dibasic acid metabolism
1. (3S)-citryl-CoA oxaloacetate-lyase (acetyl-CoA-forming)
   (3S)-Citryl-CoA <=> Acetyl-CoA + H+ + Oxaloacetate  (cytosol)
   Genes: SEEJ0720_RS30300 or WP_000280842.1

Oxidative phosphorylation
1. Cytochrome c peroxidase, EC 1.11.1.5
   2 Ferrocytochrome C + Hydrogen peroxide + 2 H+ => 2 Ferricytochrome c + 2 H2O  (cytosol)
   Genes: WP_000724469.1
2. Inorganic Diphosphatase, EC 3.6.1.1
   H2O + Diphosphate => H+ + 2 phosphate  (cytosol)
   Genes: (SEEJ0720_RS39270 or WP_000055079.1) or WP_001231950.1

Biosynthesis of siderophore group nonribosomal peptides
1. isochorismatase, EC 3.3.2.1
   H2O + Isochorismate => 2,3-Dihydro-2,3-dihydroxybenzoate + Pyruvate  (cytosol)
   Genes: SEEJ0720_RS31920 or WP_001528988.1
2. 2,3-dihydro-2,3-dihydroxybenzoate dehydrogenase, EC 1.3.1.28
   2,3-Dihydro-2,3-dihydroxybenzoate + NAD+ <=> 2,3-Dihydroxybenzoate + H+ + NADH  (cytosol)
   Genes: SEEJ0720_RS31925

Nicotine degradation
1. 2,6-dihydroxypseudooxynicotine hydrolase
   2,6-Dihydroxypseudooxynicotine + H2O <=> 2,6-Dihydroxypyridine + 4-Methylaminobutyrate + H+  (cytosol)
   Genes: SEEJ0720_RS41595 or WP_001098914.1
2. 2,3-Dimethylmalate pyruvate-lyase
   2,3-Dimethylmalate <=> Propionate + Pyruvate  (cytosol)
   Genes: WP_000640013.1

Primary amine metabolism
1. NADH:trimethylamine-N-oxide oxidoreductase, irreversible
   FAD + H2O + trimethylamine => FADH2 + H+ + Trimethylamine N-oxide  (cytosol)
   Genes: SEEJ0720_RS27185
2. NADH:trimethylamine-N-oxide oxidorductase, irreversible
   2 H+ + NADH + Trimethylamine N-oxide => H2O + NAD+ + trimethylamine  (cytosol)
   Genes: SEEJ0720_RS27185

tRNA Charging
1. glutamyl-tRNA reductase, EC 1.2.1.70
   L-Glutamyl-tRNA(Glu) + H+ + NADPH => L-Glutamate 1-semialdehyde + NADP+ + tRNA (Glu)  (cytosol)
   Genes: SEEJ0720_RS40305 or WP_000173208.1
2. Glutamyl-tRNA synthetase, EC 6.1.1.17
   ATP + L-glutamate + tRNA (Glu) => AMP + L-Glutamyl-tRNA(Glu) + Diphosphate  (cytosol)
   Genes: SEEJ0720_RS34275

Inorganic ion metabolism
1. Hg:NADP+ oxidoreductase
   Mercury + NADP+ <=> H+ + Hg2+ + NADPH  (cytosol)
   Genes: SEEJ0720_RS41470

Arachidonic acid metabolism
1. Glutathione Peroxidase, EC 1.11.1.9
   5(S)-HPETE(1-) + 2 Reduced glutathione => 5(S)-HETE + Oxidized glutathione + H2O  (cytosol)
   Genes: WP_001181565.1 or SEEJ0720_RS46795

Histone phosphorylation
1. [Protein]-L-serine epimerase
   Protein serine <=> [Protein]-D-serine  (cytosol)
   Genes: WP_000201804.1 or SEEJ0720_RS44770
2. ATP:protein-L-histidine N(pi)-phosphotransferase
   ATP + Protein histidine => ADP + H+ + Protein N-pros-phosphohistidine  (cytosol)
   Genes: SEEJ0720_RS28275 or WP_000120646.1 or WP_000095689.1 or SEEJ0720_RS39965

Limonene and pinene degradation
1. cis-2-Methyl-5-isopropylhexa-2,5-dienal dehydrogenase
   cis-2-Methyl-5-isopropylhexa-2,5-dienal + H2O + NAD+ <=> cis-2-Methyl-5-isopropylhexa-2,5-dienoic acid + 2 H+ + NADH  (cytosol)
   Genes: WP_001289141.1 or SEEJ0720_RS36580 or WP_015406251.1
2. trans-2-Methyl-5-isopropylhexa-2,5-dienal dehydrogenase
   H2O + NAD+ + trans-2-Methyl-5-isopropylhexa-2,5-dienal <=> 2 H+ + NADH + trans-2-Methyl-5-isopropylhexa-2,5-dienoic acid  (cytosol)
   Genes: WP_001289141.1 or SEEJ0720_RS36580 or WP_015406251.1

D-Arginine and D-ornithine metabolism
1. Ornithine racemase
   Ornithine <=> D-ornithinium(1+)  (cytosol)
   Genes: SEEJ0720_RS39720 or SEEJ0720_RS37560

Oxalate metabolism
1. Oxalate:CoA ligase (AMP-forming), EC 6.2.1.8
   ATP + CoA + H+ + oxalate(2-) <=> AMP + oxalyl-CoA + Diphosphate  (cytosol)
   Genes: SEEJ0720_RS41565 or WP_023226439.1

Cyanoamino acid metabolism
1. (Z)-phenylacetaldehyde-oxime hydro-lyase
   (Z)-Phenylacetaldehyde oxime <=> Benzyl cyanide + H2O  (cytosol)
   Genes: SEEJ0720_RS40430 or SEEJ0720_RS44060 or WP_000197894.1

Aminophosphonate metabolism
1. phosphonoacetaldehyde hydrolase, EC 3.11.1.1
   H2O + Phosphonoacetaldehyde => Acetaldehyde + phosphate  (cytosol)
   Genes: SEEJ0720_RS45470 or WP_001527428.1

CoA catabolism
1. (R)-Pantetheine Amidohydrolase, EC 3.5.1.92
   H2O + pantetheine => cysteaminium + (R)-Pantothenate  (cytosol)
   Genes: SEEJ0720_RS33000 or WP_000368438.1
2. ATP:Pantothenate 4-Phosphotransferase, EC 2.7.1.33
   N-[(R)-pantothenoyl]-L-cysteinate + ATP <=> N-((R)-4-Phosphopantothenoyl)-L-cysteine + ADP + H+  (cytosol)
   Genes: SEEJ0720_RS35075

Lipoate metabolism
1. RE1944, EC 2.3.1.65
   ATP + Lipoate <=> lipoyl-AMP(1-) + Diphosphate  (cytosol)
   Genes: SEEJ0720_RS34465 or SEEJ0720_RS34470

Phosphatidylinositol phosphate metabolism
1. RE3270C
   H2O + 1-phosphatidyl-1D-myo-inositol 3-phosphate(3-) <=> 1-phosphatidyl-1D-myo-inositol(1-) + phosphate  (cytosol)
   Genes: WP_001527793.1

Carbon fixation in photosynthetic organisms
1. Sedoheptulose 1,7-bisphosphate 1-phosphohydrolase
   H2O + Sedoheptulose 1,7-bisphosphate => phosphate + Sedoheptulose 7-phosphate  (cytosol)
   Genes: SEEJ0720_RS41370

Isoquinoline alkaloid biosynthesis
1. S-Adenosyl-L-methionine:unsaturated-phospholipid methyltransferase
   S-Adenosyl-L-methionine + Phospholipid olefinic fatty acid <=> S-Adenosyl-L-homocysteine + H+ + Phospholipid methylene fatty acid  (cytosol)
   Genes: SEEJ0720_RS37500

Bile acid synthesis
1. Alcohol Dehydrogenase Bile Acid Biosynthesis
   NAD+ + 5beta-cholestane-3alpha,7alpha,26-triol <=> H+ + NADH + 3alpha,7alpha-dihydroxy-5beta-cholestan-26-al  (cytosol)
   Genes: SEEJ0720_RS43310 or SEEJ0720_RS46235 or WP_000152559.1 or WP_000864935.1 or SEEJ0720_RS39520 or SEEJ0720_RS40180